Pathway: Homologous recombination - Yersinia pestis El Dorado
KEGG pathway ypl03440
Organism: Yersinia pestis El Dorado (Prokaryotes > Bacteria > Enterobacteria > Yersinia)
Genes are placed on KEGG's reference pathway by orthology. The organism may not use every step.
Class: Genetic Information Processing > Replication and repair

[Genes]
* recJ (CH46_28): single-stranded-DNA-specific exonuclease RecJ [K07462; EC 3.1.-.-]
* ssb (CH46_590): single-stranded DNA-binding protein [K03111]
* recF (CH46_953): DNA replication and repair RecF family protein [K03629]
* recO (CH46_2384): DNA repair protein RecO [K03584]
* recR (CH46_1979): recombination protein RecR [K06187]
* recA (CH46_1788): protein RecA [K03553]
* polA (CH46_896): DNA polymerase I [K02335; EC 2.7.7.7]
* ruvA (CH46_3054): Holliday junction DNA helicase RuvA [K03550]
* ruvB (CH46_3053): Holliday junction DNA helicase RuvB [K03551; EC 5.6.2.4]
* ruvC (CH46_3055): crossover junction endodeoxyribonuclease RuvC [K01159; EC 3.1.21.10]
* recG (CH46_878): ATP-dependent DNA helicase RecG [K03655; EC 5.6.2.4]
* recB (CH46_4126): exodeoxyribonuclease V, beta subunit [K03582; EC 3.1.11.5]
* recC (CH46_4128): exodeoxyribonuclease V, gamma subunit [K03583; EC 3.1.11.5]
* recD (CH46_4125): exodeoxyribonuclease V, alpha subunit [K03581; EC 3.1.11.5]
* dnaE (CH46_4085): DNA polymerase III [K02337; EC 2.7.7.7]
* dnaE (CH46_4235): DNA polymerase III [K02337; EC 2.7.7.7]
* dnaN (CH46_952): DNA polymerase III, beta subunit [K02338; EC 2.7.7.7]
* dnaX (CH46_1977): DNA polymerase III, subunit gamma and tau [K02343; EC 2.7.7.7]
* holA (CH46_2507): DNA polymerase III, delta subunit [K02340; EC 2.7.7.7]
* holB (CH46_3518): DNA polymerase III, delta' subunit [K02341; EC 2.7.7.7]
* dnaQ (CH46_4056): DNA polymerase III, epsilon subunit [K02342; EC 2.7.7.7]
* holE (CH46_3341): DNA polymerase III subunit theta [K02345; EC 2.7.7.7]
* CH46_1648: DNA polymerase III chi subunit, HolC family protein [K02339; EC 2.7.7.7]
* holD (CH46_487): DNA polymerase III subunit psi [K02344; EC 2.7.7.7]
* priA (CH46_806): primosomal protein N' [K04066; EC 5.6.2.4]
* CH46_1972: primosomal replication priB and priC family protein [K04067]
